One subsystem of B. uniformis H1 (complicatedZ/CGP), a genome-scale metabolic model of an organism or community that the file does not name: 19 reactions and 21 genes.
The model file names no subsystems; reactions are grouped by the subsystem or pathway that their identifiers have in BiGG, VMH, KEGG or MetaCyc, so a group may be only a fragment of its pathway.

1. ATP:L-aspartate 4-phosphotransferase, EC 2.7.2.4
   ATP + L-Aspartate <-> ADP + 4-Phospho-L-aspartate  (cytosol)
   Genes: FBJFAGJM_02099 or FBJFAGJM_00325 or FBJFAGJM_02888

2. L-Aspartate-4-semialdehyde:NADP+ oxidoreductase (phosphorylating), EC 1.2.1.11
   NADPH + H+ + 4-Phospho-L-aspartate -> NADP + Phosphate + L-Aspartate4-semialdehyde  (cytosol)
   Genes: FBJFAGJM_03011

3. L-Homoserine:NAD+ oxidoreductase, EC 1.1.1.3
   NAD + L-Homoserine <-> NADH + H+ + L-Aspartate4-semialdehyde  (cytosol)
   Genes: FBJFAGJM_00325

4. L-Homoserine:NADP+ oxidoreductase, EC 1.1.1.3
   NADP + L-Homoserine <-> NADPH + H+ + L-Aspartate4-semialdehyde  (cytosol)
   Genes: FBJFAGJM_00325

5. ATP:(R)-glycerate 3-phosphotransferase, EC 2.7.1.31
   ATP + Glycerate -> ADP + H+ + 3-Phosphoglycerate  (cytosol)
   Genes: FBJFAGJM_01123

6. 3-Phospho-D-glycerate:NAD+ 2-oxidoreductase, EC 1.1.1.95
   NAD + 3-Phosphoglycerate <-> NADH + H+ + 3-Phosphonooxypyruvate  (cytosol)
   Genes: FBJFAGJM_01117 or FBJFAGJM_01180

7. 3-Phosphoserine:2-oxoglutarate aminotransferase, EC 2.6.1.52
   2-Oxoglutarate + phosphoserine <-> L-Glutamate + 3-Phosphonooxypyruvate  (cytosol)
   Genes: FBJFAGJM_01116

8. O-phospho-L-serine phosphohydrolase, EC 3.1.3.3
   H2O + phosphoserine -> Phosphate + L-Serine  (cytosol)
   Genes: FBJFAGJM_01571

9. L-serine ammonia-lyase, EC 4.2.1.13, 4.3.1.17, 4.3.1.19
   L-Serine -> NH3 + Pyruvate  (cytosol)
   Genes: FBJFAGJM_02200 and FBJFAGJM_02200

10. 5,10-Methylenetetrahydrofolate:glycine hydroxymethyltransferase, EC 2.1.2.1
   H2O + Glycine + 5-10-Methylenetetrahydrofolate <-> L-Serine + Tetrahydrofolate  (cytosol)
   Genes: FBJFAGJM_01477

11. L-serine hydro-lyase [adding 1-C-(indol-3-yl)glycerol 3-phosphate; L-tryptophan and glyceraldehyde-3-phosphate-forming], EC 4.2.1.20
   L-Serine + Indoleglycerol phosphate -> H2O + L-Tryptophan + Glyceraldehyde3-phosphate  (cytosol)
   Genes: FBJFAGJM_01904 and FBJFAGJM_01910

12. S-aminomethyldihydrolipoylprotein:(6S)-tetrahydrofolate aminomethyltransferase (ammonia-forming), EC 2.1.2.10
   Tetrahydrofolate + S-Aminomethyldihydrolipoylprotein -> NH3 + 5-10-Methylenetetrahydrofolate + Dihydrolipolprotein  (cytosol)
   Genes: FBJFAGJM_03527 and FBJFAGJM_00779

13. dihydrolipoylprotein:NAD+ oxidoreductase, EC 1.8.1.4
   NAD + Dihydrolipolprotein <-> NADH + H+ + Lipoylprotein  (cytosol)
   Genes: FBJFAGJM_03353

14. glycine:lipoylprotein oxidoreductase (decarboxylating and acceptor-aminomethylating), EC 1.4.4.2
   Glycine + H+ + Lipoylprotein -> CO2 + S-Aminomethyldihydrolipoylprotein  (cytosol)
   Genes: FBJFAGJM_01133

15. O-phospho-L-homoserine phosphate-lyase (adding water;L-threonine-forming), EC 4.2.3.1, 4.2.99.2
   H2O + O-Phospho-L-homoserine -> Phosphate + L-Threonine  (cytosol)
   Genes: FBJFAGJM_00323

16. L-Threonine:NAD+ oxidoreductase, EC 1.1.1.103
   NAD + L-Threonine <-> NADH + H+ + L-2-Amino-acetoacetate  (cytosol)
   Genes: FBJFAGJM_02095

17. L-threonine acetaldehyde-lyase (glycine-forming), EC 4.1.2.5
   L-Threonine <-> Glycine + Acetaldehyde  (cytosol)
   Genes: FBJFAGJM_00577

18. L-Allothreonine acetaldehyde-lyase, EC 4.1.2.48, 4.1.2.49, 4.1.2.5
   L-Allothreonine <-> Glycine + Acetaldehyde  (cytosol)
   Genes: FBJFAGJM_00577

19. Acetyl-CoA:glycine C-acetyltransferase, EC 2.3.1.29
   Acetyl-CoA + Glycine -> CoA + L-2-Amino-acetoacetate  (cytosol)
   Genes: FBJFAGJM_02096

Subsystem: Glycine, serine and threonine metabolism